One subsystem of ArabidopsisCoreModel (emilpaulitz/PCM), a genome-scale metabolic model of Arabidopsis thaliana: 44 reactions and 32 genes.

1. ketoacyl-(ACP) synthase III, EC 2.3.1.180
   H+ + Malonyl-acyl-carrier-protein + [FA0705] CoA 2:0 [Acetyl coenzyme A] → CO2 + CoA + [FA0706] 4:0-acp [Acetoacetyl-(acyl-carrier-protein)]  (chloroplast)
   Genes: SERAT2;1 or KAS III
   KEGG R10707

2. 3-oxoacyl-(acyl-carrier-protein) reductase, EC 1.1.1.100
   H+ + NADPH + [FA0706] 4:0-acp [Acetoacetyl-(acyl-carrier-protein)] → NADP+ + [FA0706] 4:0;3OH-acp [(3R)-3-Hydroxybutanoyl-(acyl-carrier-protein)]  (chloroplast)
   Genes: AT1G10310 or AT1G24360 or AT1G54870 or AT1G62610 or AT1G63380 or AT2G17845 or AT3G03980 or AT3G04000 or AT3G46170 or AT3G55290 or AT3G55310 or AT5G18210
   KEGG R04533

3. 3-hydroxyacyl-(acyl-carrier-protein) dehydratase, EC 4.2.1.59
   [FA0706] 4:0;3OH-acp [(3R)-3-Hydroxybutanoyl-(acyl-carrier-protein)] → H2O + [FA0706] 4:1(2E)-acp [But-2-enoyl-(acyl-carrier-protein)]  (chloroplast)
   Genes: AT2G22230 or AT5G10160
   KEGG R04428

4. enoyl-(acyl carrier protein) reductase, EC 1.3.1.9
   H+ + NADH + [FA0706] 4:1(2E)-acp [But-2-enoyl-(acyl-carrier-protein)] → NAD+ + [FA0706] 4:0-acp [Butyryl-(acyl-carrier-protein)]  (chloroplast)
   Genes: MOD1
   KEGG R04429

5. ketoacyl-(ACP) synthase I, EC 2.3.1.41
   H+ + Malonyl-acyl-carrier-protein + [FA0706] 4:0-acp [Butyryl-(acyl-carrier-protein)] → CO2 + Acyl-carrier protein + [FA0706] 6:1;O-acp [3-Oxohexanoyl-(acyl-carrier-protein)]  (chloroplast)
   Genes: KASI
   KEGG R04952

6. decanoyl-[acyl-carrier protein] hydrolase, EC 3.1.2.21
   H2O + [FA0706] 10:0-acp [Decanoyl-(acyl-carrier-protein)] ⇌ H+ + Acyl-carrier protein + Decanoic acid  (chloroplast)
   KEGG R08158

7. dodecanoyl-[acyl-carrier-protein] hydrolase, EC 3.1.2.21
   H2O + [FA0706] 12:0-acp [Lauroyl-(acyl-carrier-protein)] ⇌ H+ + Acyl-carrier protein + Dodecanoic acid  (chloroplast)
   Genes: FaTA or AT4G13050
   KEGG R04014

8. octanoyl-[acyl-carrier protein] hydrolase, EC 3.1.2.21
   H2O + [FA0706] 8:0-acp [Octanoyl-(acyl-carrier-protein)] ⇌ Acyl-carrier protein + Octanoic acid  (chloroplast)
   KEGG R08157

9. 3-oxoacyl-(acyl-carrier-protein) reductase, EC 1.1.1.100
   H+ + NADPH + [FA0706] 6:1;O-acp [3-Oxohexanoyl-(acyl-carrier-protein)] → NADP+ + [FA0706] 6:0;O-acp [(R)-3-Hydroxyhexanoyl-(acyl-carrier-protein)]  (chloroplast)
   Genes: AT1G10310 or AT1G24360 or AT1G54870 or AT1G62610 or AT1G63380 or AT2G17845 or AT3G03980 or AT3G04000 or AT3G46170 or AT3G55290 or AT3G55310 or AT5G18210
   KEGG R04953

10. 3-hydroxyacyl-(acyl-carrier-protein) dehydratase, EC 4.2.1.59
   [FA0706] 6:0;O-acp [(R)-3-Hydroxyhexanoyl-(acyl-carrier-protein)] → H2O + [FA0706] 6:1(2E)-acp [trans-Hex-2-enoyl-(acyl-carrier-protein)]  (chloroplast)
   Genes: AT2G22230 or AT5G10160
   KEGG R04954

11. enoyl-(acyl carrier protein) reductase, EC 1.3.1.9
   H+ + NADH + [FA0706] 6:1(2E)-acp [trans-Hex-2-enoyl-(acyl-carrier-protein)] → NAD+ + [FA0706] 6:0-acp [Hexanoyl-(acyl-carrier-protein)]  (chloroplast)
   Genes: MOD1
   KEGG R04955

12. ketoacyl-(ACP) synthase I, EC 2.3.1.41
   H+ + Malonyl-acyl-carrier-protein + [FA0706] 6:0-acp [Hexanoyl-(acyl-carrier-protein)] → CO2 + Acyl-carrier protein + [FA0706] 8:1;O-acp [3-Oxooctanoyl-(acyl-carrier-protein)]  (chloroplast)
   Genes: KASI
   KEGG R04957

13. 3-oxoacyl-(acyl-carrier-protein) reductase, EC 1.1.1.100
   H+ + NADPH + [FA0706] 8:1;O-acp [3-Oxooctanoyl-(acyl-carrier-protein)] → NADP+ + [FA0706] 8:1;O-acp [(3R)-3-Hydroxyoctanoyl-(acyl-carrier-protein)]  (chloroplast)
   Genes: AT1G10310 or AT1G24360 or AT1G54870 or AT1G62610 or AT1G63380 or AT2G17845 or AT3G03980 or AT3G04000 or AT3G46170 or AT3G55290 or AT3G55310 or AT5G18210
   KEGG R04536

14. 3-hydroxyacyl-(acyl-carrier-protein) dehydratase, EC 4.2.1.59
   [FA0706] 8:1;O-acp [(3R)-3-Hydroxyoctanoyl-(acyl-carrier-protein)] → H2O + [FA0706] 8:1(2E)-acp [trans-Oct-2-enoyl-(acyl-carrier-protein)]  (chloroplast)
   Genes: AT2G22230 or AT5G10160
   KEGG R04537

15. enoyl-(acyl carrier protein) reductase, EC 1.3.1.9
   H+ + NADH + [FA0706] 8:1(2E)-acp [trans-Oct-2-enoyl-(acyl-carrier-protein)] → NAD+ + [FA0706] 8:0-acp [Octanoyl-(acyl-carrier-protein)]  (chloroplast)
   Genes: MOD1
   KEGG R04958

16. ketoacyl-(ACP) synthase I, EC 2.3.1.41
   H+ + Malonyl-acyl-carrier-protein + [FA0706] 8:0-acp [Octanoyl-(acyl-carrier-protein)] → CO2 + Acyl-carrier protein + [FA0706] 10:1;O-acp [3-Oxodecanoyl-(acyl-carrier-protein)]  (chloroplast)
   Genes: KASI
   KEGG R04960

17. 3-oxoacyl-(acyl-carrier-protein) reductase, EC 1.1.1.100
   H+ + NADPH + [FA0706] 10:1;O-acp [3-Oxodecanoyl-(acyl-carrier-protein)] → NADP+ + [FA0706] 10:0;O-acp [(R)-3-Hydroxydecanoyl-(acyl-carrier-protein)]  (chloroplast)
   Genes: AT1G10310 or AT1G24360 or AT1G54870 or AT1G62610 or AT1G63380 or AT2G17845 or AT3G03980 or AT3G04000 or AT3G46170 or AT3G55290 or AT3G55310 or AT5G18210
   KEGG R04534

18. 3-hydroxyacyl-(acyl-carrier-protein) dehydratase, EC 4.2.1.59
   [FA0706] 10:0;O-acp [(R)-3-Hydroxydecanoyl-(acyl-carrier-protein)] → H2O + [FA0706] 10:1(2E)-acp [10:1(2E)-acp [trans-Dec-2-enoyl-(acyl-carrier-protein)]]  (chloroplast)
   Genes: AT2G22230 or AT5G10160
   KEGG R04535

19. enoyl-(acyl carrier protein) reductase, EC 1.3.1.9
   H+ + NADH + [FA0706] 10:1(2E)-acp [10:1(2E)-acp [trans-Dec-2-enoyl-(acyl-carrier-protein)]] → NAD+ + [FA0706] 10:0-acp [Decanoyl-(acyl-carrier-protein)]  (chloroplast)
   Genes: MOD1
   KEGG R04961

20. ketoacyl-(ACP) synthase I, EC 2.3.1.41
   H+ + Malonyl-acyl-carrier-protein + [FA0706] 10:0-acp [Decanoyl-(acyl-carrier-protein)] → CO2 + Acyl-carrier protein + [FA0706] 12:1;O-acp [3-Oxododecanoyl-(acyl-carrier-protein)]  (chloroplast)
   Genes: KASI
   KEGG R04963

21. 3-oxoacyl-(acyl-carrier-protein) reductase, EC 1.1.1.100
   H+ + NADPH + [FA0706] 12:1;O-acp [3-Oxododecanoyl-(acyl-carrier-protein)] → NADP+ + [FA0706] 12:0;O-acp [(R)-3-Hydroxydodecanoyl-(acyl-carrier-protein)]  (chloroplast)
   Genes: AT1G10310 or AT1G24360 or AT1G54870 or AT1G62610 or AT1G63380 or AT2G17845 or AT3G03980 or AT3G04000 or AT3G46170 or AT3G55290 or AT3G55310 or AT5G18210
   KEGG R04964

22. 3-hydroxyacyl-(acyl-carrier-protein) dehydratase, EC 4.2.1.59
   [FA0706] 12:0;O-acp [(R)-3-Hydroxydodecanoyl-(acyl-carrier-protein)] → H2O + [FA0706] 12:1(2E)-acp [trans-Dodec-2-enoyl-(acyl-carrier-protein)]  (chloroplast)
   Genes: AT2G22230 or AT5G10160
   KEGG R04965

23. enoyl-(acyl carrier protein) reductase, EC 1.3.1.9
   H+ + NADH + [FA0706] 12:1(2E)-acp [trans-Dodec-2-enoyl-(acyl-carrier-protein)] → NAD+ + [FA0706] 12:0-acp [Lauroyl-(acyl-carrier-protein)]  (chloroplast)
   Genes: MOD1
   KEGG R04724

24. ketoacyl-(ACP) synthase I, EC 2.3.1.41
   H+ + Malonyl-acyl-carrier-protein + [FA0706] 12:0-acp [Lauroyl-(acyl-carrier-protein)] → CO2 + Acyl-carrier protein + [FA0706] 14:1;O-acp [3-Oxotetradecanoyl-(acyl-carrier-protein)]  (chloroplast)
   Genes: KASI
   KEGG R04726

25. 3-oxoacyl-(acyl-carrier-protein) reductase, EC 1.1.1.100
   H+ + NADPH + [FA0706] 14:1;O-acp [3-Oxotetradecanoyl-(acyl-carrier-protein)] → NADP+ + [FA0706] 14:0;O-acp [(3R)-3-Hydroxytetradecanoyl-(acyl-carrier-protein)]  (chloroplast)
   Genes: AT1G10310 or AT1G24360 or AT1G54870 or AT1G62610 or AT1G63380 or AT2G17845 or AT3G03980 or AT3G04000 or AT3G46170 or AT3G55290 or AT3G55310 or AT5G18210
   KEGG R04566

26. 3-hydroxyacyl-(acyl-carrier-protein) dehydratase, EC 4.2.1.59
   [FA0706] 14:0;O-acp [(3R)-3-Hydroxytetradecanoyl-(acyl-carrier-protein)] → H2O + [FA0706] 14:1(2E)-acp [trans-Tetradec-2-enoyl-(acyl-carrier-protein)]  (chloroplast)
   Genes: AT2G22230 or AT5G10160
   KEGG R04568

27. enoyl-(acyl carrier protein) reductase, EC 1.3.1.9
   H+ + NADH + [FA0706] 14:1(2E)-acp [trans-Tetradec-2-enoyl-(acyl-carrier-protein)] → NAD+ + [FA0706] 14:0-acp [Tetradecanoyl-(acyl-carrier-protein)]  (chloroplast)
   Genes: MOD1
   KEGG R04966

28. ketoacyl-(ACP) synthase I, EC 2.3.1.41
   H+ + Malonyl-acyl-carrier-protein + [FA0706] 14:0-acp [Tetradecanoyl-(acyl-carrier-protein)] → CO2 + Acyl-carrier protein + [FA0706] 16:1;O-acp [3-Oxohexadecanoyl-(acyl-carrier-protein)]  (chloroplast)
   Genes: KASI
   KEGG R04968

29. 3-oxoacyl-(acyl-carrier-protein) reductase, EC 1.1.1.100
   H+ + NADPH + [FA0706] 16:1;O-acp [3-Oxohexadecanoyl-(acyl-carrier-protein)] → NADP+ + [FA0706] 16:0;O-acp [(3R)-3-Hydroxypalmitoyl-(acyl-carrier-protein)]  (chloroplast)
   Genes: AT1G10310 or AT1G24360 or AT1G54870 or AT1G62610 or AT1G63380 or AT2G17845 or AT3G03980 or AT3G04000 or AT3G46170 or AT3G55290 or AT3G55310 or AT5G18210
   KEGG R04543

30. 3-hydroxyacyl-(acyl-carrier-protein) dehydratase, EC 4.2.1.59
   [FA0706] 16:0;O-acp [(3R)-3-Hydroxypalmitoyl-(acyl-carrier-protein)] → H2O + [FA0706] 16:1(2E)-acp [trans-Hexadec-2-enoyl-(acyl-carrier-protein)]  (chloroplast)
   Genes: AT2G22230 or AT5G10160
   KEGG R04544

31. enoyl-(acyl carrier protein) reductase, EC 1.3.1.9
   H+ + NADH + [FA0706] 16:1(2E)-acp [trans-Hexadec-2-enoyl-(acyl-carrier-protein)] → NAD+ + [FA0706] 16:0-acp [Hexadecanoyl-[acyl-carrier-protein]]  (chloroplast)
   Genes: MOD1
   KEGG R04969

32. acyl-ACP Thioesterase, EC 3.1.2.14
   H2O + [FA0706] 16:0-acp [Hexadecanoyl-[acyl-carrier-protein]] → H+ + Acyl-carrier protein + [FA0101] FA 16:0  (chloroplast)
   Genes: FATB or FaTA or AT4G13050
   KEGG R01706

33. ketoacyl-(ACP) synthase II, EC 2.3.1.179
   H+ + Malonyl-acyl-carrier-protein + [FA0706] 16:0-acp [Hexadecanoyl-[acyl-carrier-protein]] → CO2 + Acyl-carrier protein + [FA0706] 18:1;O-acp [3-Oxostearoyl-(acyl-carrier-protein)]  (chloroplast)
   Genes: FAB1
   KEGG R07762

34. 3-oxoacyl-(acyl-carrier-protein) reductase, EC 1.1.1.100
   H+ + NADPH + [FA0706] 18:1;O-acp [3-Oxostearoyl-(acyl-carrier-protein)] → NADP+ + [FA0706] 18:0;O-acp [(R)-3-Hydroxyoctadecanoyl-(acyl-carrier-protein)]  (chloroplast)
   Genes: AT1G10310 or AT1G24360 or AT1G54870 or AT1G62610 or AT1G63380 or AT2G17845 or AT3G03980 or AT3G04000 or AT3G46170 or AT3G55290 or AT3G55310 or AT5G18210
   KEGG R07763

35. 3-hydroxyacyl-(acyl-carrier-protein) dehydratase, EC 4.2.1.59
   [FA0706] 18:0;O-acp [(R)-3-Hydroxyoctadecanoyl-(acyl-carrier-protein)] → H2O + [FA0706] 18:1(2E)-acp [trans-Octadec-2-enoyl-(acyl-carrier-protein)]  (chloroplast)
   Genes: AT2G22230 or AT5G10160
   KEGG R10208

36. enoyl-(acyl carrier protein) reductase, EC 1.3.1.9
   H+ + NADH + [FA0706] 18:1(2E)-acp [trans-Octadec-2-enoyl-(acyl-carrier-protein)] → NAD+ + [FA0706] 18:0-acp [Stearoyl-(acyl-carrier-protein)]  (chloroplast)
   Genes: MOD1
   KEGG R07765

37. acyl-ACP Thioesterase, EC 3.1.2.14
   H2O + [FA0706] 18:0-acp [Stearoyl-(acyl-carrier-protein)] → H+ + Acyl-carrier protein + [FA0101] FA 18:0  (chloroplast)
   Genes: FATB or FaTA or AT4G13050
   KEGG R08163

38. stearoyl-(acyl-carrier-protein) 9-desaturase, EC 1.14.19.2
   2 H+ + O2 + 2 Reduced ferredoxin + [FA0706] 18:0-acp [Stearoyl-(acyl-carrier-protein)] → 2 H2O + 2 Oxidized ferredoxin + [FA0706] 18:1(9Z)-acp [Oleoyl-(acyl-carrier-protein)]  (chloroplast)
   Genes: FTM1 or SSI2 or AT3G02610 or AT3G02620 or AT3G02630 or AT5G16230 or AT5G16240
   KEGG R03370

39. acyl-ACP Thioesterase, EC 3.1.2.14
   H2O + [FA0706] 18:1(9Z)-acp [Oleoyl-(acyl-carrier-protein)] → H+ + Acyl-carrier protein + [FA0101] FA 18:1(9Z)  (chloroplast)
   Genes: FATB or FaTA or AT4G13050
   KEGG R02814

40. tetradecanoyl-[acyl-carrier protein] hydrolase, EC 3.1.2.14
   H2O + [FA0706] 14:0-acp [Tetradecanoyl-(acyl-carrier-protein)] → Acyl-carrier protein + Tetradecanoic acid  (chloroplast)
   Genes: FaTA or AT4G13050
   KEGG R08159
   Note: Imported from aragem model, gpr from Uniprot

41. long chain fatty acyl-CoA synthetase, EC 6.2.1.3
   ATP [chloroplast] + CoA [chloroplast] + [FA0101] FA 18:0 [outerChloroplastEnvelopeMembrane] → Adenosine 5-phosphate [chloroplast] + Diphosphate, Pyrophosphate [chloroplast] + [FA0705] CoA 18:0 [Stearoyl-CoA] [outerChloroplastEnvelopeMembrane]
   Genes: LACS9 or LACS8 or AAE16
   KEGG R00390

42. long chain fatty acyl-CoA synthetase, EC 6.2.1.3
   ATP [chloroplast] + CoA [chloroplast] + [FA0101] FA 18:1(9Z) [outerChloroplastEnvelopeMembrane] → Adenosine 5-phosphate [chloroplast] + Diphosphate, Pyrophosphate [chloroplast] + [FA0705] CoA 18:1(9Z) [Oleoyl-CoA] [outerChloroplastEnvelopeMembrane]
   Genes: LACS9 or LACS8 or AAE16
   KEGG R00390

43. long chain fatty acyl-CoA synthetase, EC 6.2.1.3
   ATP [chloroplast] + CoA [chloroplast] + [FA0101] FA 18:2(9Z,12Z) [chloroplastMembrane] → Adenosine 5-phosphate [chloroplast] + Diphosphate, Pyrophosphate [chloroplast] + [FA0705] CoA 18:2(9Z,12Z) [Linoleoyl-CoA] [chloroplastMembrane]
   Genes: LACS9 or LACS8 or AAE16
   KEGG R00390

44. long chain fatty acyl-CoA synthetase, EC 6.2.1.3
   ATP [chloroplast] + CoA [chloroplast] + [FA0101] FA 18:3(9Z,12Z,15Z) [chloroplastMembrane] → Adenosine 5-phosphate [chloroplast] + Diphosphate, Pyrophosphate [chloroplast] + [FA0705] CoA 18:3(9Z,12Z,15Z) [Linolenoyl-CoA] [chloroplastMembrane]
   Genes: LACS9 or LACS8 or AAE16
   KEGG R00390

Genes: MOD1, FATB, FaTA, AT4G13050, AT2G22230, AT5G10160, AT1G10310, AT1G24360, AT1G54870, AT1G62610, AT1G63380, AT2G17845, AT3G03980, AT3G04000, AT3G46170, AT3G55290, AT3G55310, AT5G18210, KASI, FAB1, SERAT2;1, KAS III, LACS9, LACS8, AAE16, FTM1, SSI2, AT3G02610, AT3G02620, AT3G02630, AT5G16230, AT5G16240

Subsystem: fatty acid synthesis